One subsystem of 434924.5 (emmamglass/PATHGENN), a genome-scale metabolic model of Coxiella burnetii CbuK_Q154: 4 reactions and 5 genes.
The model file names no subsystems; reactions are grouped by the subsystem or pathway that their identifiers have in BiGG, VMH, KEGG or MetaCyc, so a group may be only a fragment of its pathway.
Identifiers like mcg:GL4_0392 are KEGG genes, often of other species, which seem to stand in for this genome's matching genes.

reaction | equation | compartment | EC | gene rule | PMID
UDP-N-acetylmuramate:L-alanine ligase (ADP-forming) | UDP-MurNAc + ATP + L-Alanine => UDP-N-acetylmuramoyl-L-alanine + ADP + Phosphate + H+ | cytosol | 6.3.2.8 | mcg:GL4_0392 or cbc:CbuK_1918 | -
UDP-N-acetylmuramoyl-L-alanine:D-glutamate ligase(ADP-forming) | D-Glutamate + UDP-N-acetylmuramoyl-L-alanine + ATP => UDP-N-acetylmuramoyl-L-alanyl-D-glutamate + ADP + Phosphate + H+ | cytosol | 6.3.2.9 | cbc:CbuK_1922 | -
Glutamate Racemase | L-Glutamate <=> D-Glutamate | cytosol | 5.1.1.3 | cbc:CbuK_0495 | -
D-Glutamine amidohydrolase | D-Glutamine + H2O => NH3 + D-Glutamate | cytosol | 3.5.1.2, 3.5.1.35, 3.5.1.38 | mcg:GL4_1600 | -

Genes: mcg:GL4_0392, cbc:CbuK_1918, cbc:CbuK_1922, cbc:CbuK_0495, mcg:GL4_1600

Subsystem: D-Glutamine and D-glutamate metabolism